Actinoplanes_sp_OR16_lcp (mifne/co-cultivation-metabolic-atlas): Transport, solvent extrusion
Organism: Actinoplanes sp. OR16
3 reactions and 4 genes.
The model file names no subsystems; reactions are grouped by the subsystem or pathway that their identifiers have in BiGG, VMH, KEGG or MetaCyc, so a group may be only a fragment of its pathway.

- Formaldehyde [cytosol] + H+ [periplasm] → Formaldehyde [periplasm] + H+ [cytosol]. Formaldehyde extrusion  pp, encoded by ACTI_25610 or ACTI_60990.
- H+ [periplasm] + Indole 3 acetate [cytosol] → H+ [cytosol] + Indole 3 acetate [periplasm]. Indole 3 acetic acid export  periplasm, encoded by ACTI_43910.
- ATP [cytosol] + H2O [cytosol] + Phenylethyl alcohol [cytosol] → ADP [cytosol] + H+ [cytosol] + Phenylethyl alcohol [extracellular space] + Phosphate [cytosol]. Phenylethanol extrusiont via ABC system, encoded by ACTI_47790.

Genes: ACTI_25610, ACTI_60990, ACTI_43910, ACTI_47790